# Ribosome - Altererythrobacter sp. N1
KEGG pathway altn03010
Organism: Altererythrobacter sp. N1 (Prokaryotes > Bacteria > Alphaproteobacteria > Altererythrobacter)
Projected from a reference pathway through KEGG orthologs, so not all of it need apply to this organism.
Only part of this genome's gene assignments is listed here.
Class: Genetic Information Processing > Translation

Genes
  rplA (LBX01_01070): large subunit ribosomal protein L1 [K02863]
  rplJ (LBX01_01285): large subunit ribosomal protein L10 [K02864]
  rplK (LBX01_01075): large subunit ribosomal protein L11 [K02867]
  rplM (LBX01_03545): 50S ribosomal protein L13 [K02871]
  rplN (LBX01_10035): large subunit ribosomal protein L14 [K02874]
  rplO (LBX01_10080): large subunit ribosomal protein L15 [K02876]
  rplP (LBX01_10020): large subunit ribosomal protein L16 [K02878]
  rplQ (LBX01_10115): large subunit ribosomal protein L17 [K02879]
  rplR (LBX01_10065): large subunit ribosomal protein L18 [K02881]
  rplB (LBX01_10000): large subunit ribosomal protein L2 [K02886]
  rplT (LBX01_06155): large subunit ribosomal protein L20 [K02887]
  rplU (LBX01_13805): large subunit ribosomal protein L21 [K02888]
  rplV (LBX01_10010): large subunit ribosomal protein L22 [K02890]
  rplX (LBX01_10040): large subunit ribosomal protein L24 [K02895]
  LBX01_11585: 50S ribosomal protein L25/general stress protein Ctc [K02897]
  rpmA (LBX01_13800): large subunit ribosomal protein L27 [K02899]
  rpmB (LBX01_04935): large subunit ribosomal protein L28 [K02902]
  rpmC (LBX01_10025): large subunit ribosomal protein L29 [K02904]
  rplC (LBX01_09985): large subunit ribosomal protein L3 [K02906]
  rpmD (LBX01_10075): large subunit ribosomal protein L30 [K02907]
  rpmE (LBX01_14730): large subunit ribosomal protein L31 [K02909]
  rpmF (LBX01_09950): large subunit ribosomal protein L32 [K02911]
  rpmG (LBX01_02595): large subunit ribosomal protein L33 [K02913]
  rpmH (LBX01_00100): large subunit ribosomal protein L34 [K02914]
  rpmI (LBX01_06150): large subunit ribosomal protein L35 [K02916]
  ykgO (LBX01_00130): large subunit ribosomal protein L36 [K02919]
  rplE (LBX01_10045): large subunit ribosomal protein L5 [K02931]
  rplL (LBX01_01290): large subunit ribosomal protein L7/L12 [K02935]
  rplI (LBX01_12995): large subunit ribosomal protein L9 [K02939]
  rpsA (LBX01_13120): small subunit ribosomal protein S1 [K02945]
  rpsK (LBX01_10105): small subunit ribosomal protein S11 [K02948]
  rpsL (LBX01_09960): small subunit ribosomal protein S12 [K02950]
  rpsM (LBX01_10100): small subunit ribosomal protein S13 [K02952]
  rpsN (LBX01_10050): small subunit ribosomal protein S14 [K02954]
  rpsO (LBX01_08325): small subunit ribosomal protein S15 [K02956]
  rpsP (LBX01_13075): small subunit ribosomal protein S16 [K02959]
  rpsQ (LBX01_10030): small subunit ribosomal protein S17 [K02961]
  rpsR (LBX01_12990): small subunit ribosomal protein S18 [K02963]
  rpsS (LBX01_10005): small subunit ribosomal protein S19 [K02965]
  rpsB (LBX01_14785): small subunit ribosomal protein S2 [K02967]
  rpsT (LBX01_16730): small subunit ribosomal protein S20 [K02968]
  rpsU (LBX01_16320): small subunit ribosomal protein S21 [K02970]
  rpsC (LBX01_10015): small subunit ribosomal protein S3 [K02982]
  rpsD (LBX01_12390): small subunit ribosomal protein S4 [K02986]
  rpsE (LBX01_10070): small subunit ribosomal protein S5 [K02988]
  rpsF (LBX01_12985): small subunit ribosomal protein S6 [K02990]
  rpsG (LBX01_09965): small subunit ribosomal protein S7 [K02992]
  rpsH (LBX01_10055): small subunit ribosomal protein S8 [K02994]
  rpsI (LBX01_03540): small subunit ribosomal protein S9 [K02996]
